AGORA2 Escherichia coli P0302293 8: Glutathione metabolism
Organism: Escherichia coli P0302293 8
8 reactions and 13 genes.

reaction | equation | compartment | EC | gene rule | PMID
(5-Glutamyl)-peptide:amino-acid 5-glutamyltransferase | L-3-Cyanoalanine + L-glutamate + H+ ⇌ gamma-Glutamyl-beta-cyanoalanine + H2O | cytosol | 2.3.2.2 | ECP03022938_RS05305 | -
(5-Glutamyl)-peptide:amino-acid 5-glutamyltransferase | L-3-Cyanoalanine + L-glutamate + 2 H+ → gamma-Glutamyl-3-aminopropiononitrile + CO2 + H2O | cytosol | 2.3.2.2 | ECP03022938_RS05305 | -
Alanyl Aminopeptidase (Cys-Gly) | L-cysteinylglycine + H2O → L-cysteine + Glycine | cytosol | 3.4.11.1, 3.4.11.2, 3.4.11.23, 3.4.13.-, 3.4.13.18 | ECP03022938_RS21975 or ECP03022938_RS01065 or ECP03022938_RS10900 or ECP03022938_RS18065 or ECP03022938_RS21545 or ECP03022938_RS18815 or ECP03022938_RS09855 or (ECP03022938_RS18815 or ECP03022938_RS00415) | -
Gamma-Glutamylcysteine Synthetase | ATP + L-cysteine + L-glutamate → ADP + gamma-L-Glutamyl-L-cysteine + H+ + phosphate | cytosol | 6.3.2.2 | ECP03022938_RS09170 | -
Glutathione Synthetase | ATP + gamma-L-Glutamyl-L-cysteine + Glycine → ADP + Reduced glutathione + H+ + phosphate | cytosol | 6.3.2.3 | ECP03022938_RS07895 | -
Glutathione Peroxidase | 2 Reduced glutathione + Hydrogen peroxide → Oxidized glutathione + 2 H2O | cytosol | 1.11.1.9 | ECP03022938_RS14490 | -
glutathione disulfide reductase | 2 Reduced glutathione + NADP+ ⇌ Oxidized glutathione + H+ + NADPH | cytosol | 1.8.1.7 | ECP03022938_RS04925 | -
Gamma-glutamyltransferase | L-cysteinylglycine + L-glutamate → Reduced glutathione + H2O | cytosol | 2.3.2.2 | ECP03022938_RS05305 | -